Exchange and demand reactions in an organism or community that the file does not name
Subsystem of SRR9206322.asm1 (Gibbons-Lab/2021_microbiome_course_data), a genome-scale metabolic model of an organism or community that the file does not name. It holds 259 reactions.

Boundary reactions, cytosol, leaves the system: P-Cresol; Aminoacetaldehyde; S-Adenosyl-4-methylthio-2-oxobutanoate; Siroheme.
Boundary reactions, extracellular space, both ways: 1,4-alpha-D-glucan; 2',3'-Cyclic AMP; 2',3'-Cyclic CMP; 2',3'-Cyclic GMP; 2',3'-Cyclic UMP; 2,5-diketo-D-gluconate; 2-Aminoethylphosphonate; 2-Dehydro-D-gluconate; N 2 methyl 3 5 dinitrophenyl 4 methyl 3 5 dinitroaniline; 2 methylpropanoic acid; 2-Phosphoglycolate; N N bis 3 5 dinitrotolyl amine; 3 AMP; 3 CMP; 3-Methylbutanoic acid; 3 methylbutanoic acid; 3 UMP; 4-Aminobutanoate; 4-Amino-5-hydroxymethyl-2-methylpyrimidine; 4-Hydroxy-benzyl alcohol; 4-Hydroxyphenylacetate; Trans 4 Hydroxy L proline; 4 Oxopentanoate; 5-Dehydro-D-gluconate; 5'-deoxyribose; 5-Methylthio-D-ribose; L-alanine-L-glutamate; Alpha L Arabinan; L-Cysteate; 3 Hydroxy 7 phenylheptanoic acid; 3 Hydroxy 6 phenylhexanoic acid; 3 Hydroxy 8 phenyloctanoic acid; 3 Hydroxy 5 phenylpentanoic acic; 4-aminobenzoate-glutamate; L Arabinitol; Acetaldehyde; N-Acetyl-D-glucosamine; R Acetoin; Acetamide; Ala L asp L; Ala L glu L; Ala-L-Thr-L; L-Alanine; Ala-Gln; Ala-His; Ala-Leu; D-Alanyl-D-alanine; L-alanylglycine; Alginate 5 units of D mannuronate completelly acetylated; Allantoin; D Arabinose; L-Arabinose; Alpha-L-Arabinan (3 subunits); L-Arginine; L-Asparagine; L-Aspartate; Biotin; Butyrate (n-C4:0); Benzoate; Calcium; L-Carnosine; Cellobiose; Cys Gly; Choline; Choline sulfate; Chorismate; Citrate; Chloride; Carboxymycobactin T (R=8 carbon, final carbon is carboxyl group); CO2; Carbon monoxide; Coenzyme A; Co2+; L-Carnitine; Copper; L-Cysteine; 2,3-dihydroxybenzoate; Deoxyadenosine; Decanoate (n-C10:0); Deoxycytidine; Dextrin; Deoxyguanosine; Deoxyinosine; Deoxyribose; Deoxyuridine; 1-deoxy-D-xylulose; Enterochelin; Formaldehyde; Fe2+; Iron (Fe3+); Fe(III)dicitrate; 2-3-dihydroxybenzoylserine trimer-Fe-III; Ferrypyoverdine P putida KT2440 specific; Fe-enterobactin; Folate; D-Fructose; L-Fucose; Fumarate; D-Glucose 1-phosphate; Sn-Glycero-3-phosphoethanolamine; Beta D-Galactose; D-Galactose; D-Galactarate; D-Galactonate; D Galactarate; Galactitol; D-Galacturonate; Glycolaldehyde; D-Glucose; D-Gluconate; D-Glucuronate; L-Glutamine; L-Glutamate; Beta-1,3/1,4-glucan (Barley, n=4, Glc beta1->3,4 Glc); Beta-1,3/1,4-glucan (Barley, n=6, Glc beta1->3,4 Glc); Gly asn L; Gly asp L; Gly-Cys; Glycine; Gly-Gln; Gly glu L; Gly-Leu; Gly-Met; Gly-Phe; Gly pro L C7H12N2O3; Gly-Tyr; Glycine betaine; Glycerol 2-phosphate; Glycerol 3-phosphate; Glycolate; Glycine-glycine-glutamine tripeptide; Reduced glutathione; Guanine; Hydrogen; Hydrogen peroxide; H2O; Hydrogen sulfide; H+; Hydroxylamine; Bicarbonate; L-Histidine; Heptanoate; Hexanoate (n-C6:0); Isobutanol; L-Isoleucine; Indole; Myo-Inositol; Inosine; Iron bound extracellular staphyloferrin A; Iron bound extracellular staphyloferrin B.
Boundary reactions, extracellular space, both ways: Potassium; D-Lactate; L-Lactate; Lactose; L-Leucine; Laminaribiose; L-Lysine; Lysine-glutamine-glycine tripeptide; L-Lyxose; M-Xylene; D-Malate; L-Malate; Maltose; D-Mannose; 2(alpha-D-Mannosyl)-D-glycerate; Mannotetraose; Melibiose; Methanol; Met L ala L C8H16N2O3S; D-Methionine; L-Methionine; 1-O-methyl-Beta-D-glucuronate; L methionine R oxide; L Methionine S oxide; Magnesium; Manganese; Molybdate; Methanesulfonate; Nitrogen; Nicotinamide; Ammonium; NMN; Nitrite; Nitrate; Nitric oxide; O2; Octadecenoate (n-C18:1); Octanoate (n-C8:0); Oxalate; P-methyltoluene; Phenylacetaldehyde; Phenethylamine; L-Phenylalanine; 7 Phenylheptanoic acid; 6 Phenylhexanoic acid; Protoheme; 8 Phenyloctanoic acid; 5 phenylvaleric acid; Phosphate; Pimelate; Diphosphate; L-Proline; L-Prolinylglycine; O-Phospho-L-serine; Pentanoate; Putrescine; Pyoverdine P putida specific; Alpha-D-Ribose 5-phosphate; Raffinose; D-Ribose; Riboflavin C17H20N4O6; L-Rhamnose; Sulfur; Salicylate; Salmochelin-S4; Salmochelin-S4-Fe-III; D-Sorbitol; Selenate; L-Serine; Serine-glutamine-glycine tripeptide; Siroheme; Shikimate; Selenite; Sulfate; Spermidine; Staphyloferrin A; Staphyloferrin B; Succinate; Sucrose; D-tartrate; Taurine; Thiamin; L-Threonine; L-Threonine O-3-phosphate; Thymine; Thymidine; 2 4 6 Trinitrotoluene; Toluene; Trehalose; L-Tryptophan; Thiosulfate; Trithionate; L-Tyrosine; Undecaprenyl diphosphate; Undecaprenyl phosphate; UMP; Uracil; Urea; L-Valine; Xanthosine; Xylotriose; D-Xylose; Xylan (4 backbone units, 1 glcur side chain); Xylobiose; Zinc.